Aromatic Compounds Degradation, B Ketoadipate pathway in an organism or community that the file does not name
Subsystem of 1350_or_mb1_mdr_rdr_dp_mb2_lib_bz_fix (JorgeAEP/JorgeEspejel_MasterThesis), a genome-scale metabolic model of an organism or community that the file does not name. It holds 3 reactions and 5 genes.
The model file names no subsystems; reactions are grouped by the subsystem or pathway that their identifiers have in BiGG, VMH, KEGG or MetaCyc, so a group may be only a fragment of its pathway.

reaction | equation | compartment | EC | gene rule | PMID
3OADPCOAT: 3-oxoadipate CoA-transferase | 3-Oxoadipate + Succinyl-CoA → 3-Oxoadipyl-CoA + Succinate | cytosol | 2.8.3.6 | PHODBB_02718 and PHODBB_02719 | -
BZ12DOX: Benzoate 1,2-dioxygenase | Benzoate + H+ + Nicotinamide adenine dinucleotide - reduced + O2 → Cis-1,2-Dihydroxycyclohexa-3,5-diene-1-carboxylate + Nicotinamide adenine dinucleotide | cytosol | 1.14.12.10 | PHODBB_00340 or PHODBB_03300 | -
BZDIOLDH: 1,2-dihydrodihydroxybenzoate dehydrogenase | Cis-1,2-Dihydroxycyclohexa-3,5-diene-1-carboxylate + Nicotinamide adenine dinucleotide → Catechol + CO2 + Nicotinamide adenine dinucleotide - reduced | cytosol | 1.3.1.25 | PHODBB_02726 | -